1-Acyl-sn-glycero-3-phosphoethanolamine (N-C16:0) metabolism (SMP0678277)

Organism: Shewanella denitrificans (strain OS217 / ATCC BAA-1090 / DSM 15013)
Category: Metabolite Pathway / Metabolic
Propagated by homology from SMP0653487

Description:
The metabolism of 1-Acyl-sn-glycero-3-phosphoethanolamine compounds represents a tightly coordinated sequence of biosynthetic and degradative processes that connect lipid metabolism with central carbon pathways such as glycolysis. The pathway typically begins with the formation of glycerol 3-phosphate, generated through the NADPH-dependent reduction of dihydroxyacetone phosphate (DHAP) by glycerol-3-phosphate dehydrogenase, linking the lipid pathway to glycolytic intermediates. This glycerol 3-phosphate then serves as a foundational scaffold for phospholipid biosynthesis. In the first acylation step, glycerol-3-phosphate acyltransferase transfers an acyl group from a corresponding acyl-CoA (such as lauroyl-, myristoyl-, or palmitoyl-CoA) to the sn-1 position, producing a lysophosphatidic acid (LysoPA) species. A second acyl chain, typically unsaturated, is added at the sn-2 position by 1-acylglycerol-3-phosphate O-acyltransferase, forming a fully acylated phosphatidic acid (PA). This PA is then activated by CDP-diglyceride synthetase using cytidine triphosphate (CTP) to yield CDP-diacylglycerol (CDP-DG), a key intermediate in the biosynthesis of phospholipids. Through the action of phosphatidylserine synthase, L-serine is incorporated to form phosphatidylserine (PS), which is subsequently decarboxylated by phosphatidylserine decarboxylase to produce phosphatidylethanolamine (PE). This PE can then undergo N-acylation of its ethanolamine headgroup, catalyzed by phospholipase A1, which transfers an additional acyl group (often saturated) from an acyl-CoA to form 1-Acyl-sn-glycero-3-phosphoethanolamine (N-acyl-PE). At this point, the N-acyl-PE molecule may function as a membrane-associated signaling or structural lipid. However, it can also be routed back into central metabolism. Glycerophosphoryl diester phosphodiesterase hydrolyzes the compound to yield 1-acyl-sn-glycerol 3-phosphate, ethanolamine, and a proton. The liberated ethanolamine is further catabolized by ethanolamine ammonia-lyase, which converts it into acetaldehyde and ammonia. Acetaldehyde is then oxidized by acetaldehyde dehydrogenase in the presence of NAD⁺ and Coenzyme A to form acetyl-CoA, a core metabolic intermediate that feeds directly into the TCA cycle or glycolysis via the acetyl-CoA.